One subsystem of bin1 (pavan-kumar-s/community_modelling), a genome-scale metabolic model of an organism or community that the file does not name: 5 reactions and 3 genes.

1. O-phospho-L-serine phosphohydrolase, EC 3.1.3.3
   H2O + phosphoserine => Phosphate + L-Serine  (cytosol)
   Genes: NODE_5_109401_110309
   KEGG R00582; MetaNetX MNXR103260

2. 3-Phospho-D-glycerate:NAD+ 2-oxidoreductase, EC 1.1.1.95
   NAD + 3-Phosphoglycerate <=> H+ + NADH + 3-Phosphonooxypyruvate  (cytosol)
   Genes: NODE_2_379755_378532
   KEGG R01513; MetaNetX MNXR102527

3. 3-Phosphoserine:2-oxoglutarate aminotransferase, EC 2.6.1.52
   2-Oxoglutarate + phosphoserine <=> L-Glutamate + 3-Phosphonooxypyruvate  (cytosol)
   Genes: NODE_12_192119_193198
   KEGG R04173; MetaNetX MNXR103225

4. O-Phospho-4-hydroxy-L-threonine:2-oxoglutarate aminotransferase, EC 2.6.1.52
   2-Oxoglutarate + 4-(Phosphonooxy)-threonine <=> L-Glutamate + 2-Oxo-3-hydroxy-4-phosphobutanoate  (cytosol)
   Genes: NODE_12_192119_193198
   KEGG R05085; MetaNetX MNXR102169

5. D-O-Phosphoserine phosphohydrolase, EC 3.1.3.3
   H2O + D-O-Phosphoserine => Phosphate + D-Serine  (cytosol)
   Genes: NODE_5_109401_110309
   KEGG R02853; MetaNetX MNXR103265

Subsystem: L-serine biosynthesis I